# Metabolic pathways - Seriola lalandi dorsalis (Yellowtail amberjack) (part 9 of 13)
KEGG pathway slal01100
Organism: Seriola lalandi dorsalis (Yellowtail amberjack) (Eukaryotes > Animals > Fishes > other Teleostei)
Derived from the reference map by orthology, which does not show that the pathway is active here.

Further reactions
Hydroxyproline <=> L-1-Pyrroline-3-hydroxy-5-carboxylate. Hydroxyproline + NADP+ <=> L-1-Pyrroline-3-hydroxy-5-carboxylate + NADPH + H+ (R03293, EC 1.5.1.2). Catalysed by pyrroline-5-carboxylate reductase: pycr1a, pycr1b, pycr3.
Hydroxyproline <=> L-1-Pyrroline-3-hydroxy-5-carboxylate. Hydroxyproline + Quinone <=> L-1-Pyrroline-3-hydroxy-5-carboxylate + Hydroquinone (R03295, EC 1.5.5.3). Catalysed by hydroxyproline dehydrogenase: prodh2 (111658668).
alpha-D-Ribose 1-phosphate <=> D-Ribose 5-phosphate (R01057, EC 5.4.2.2, 5.4.2.7). Catalysed by phosphoglucomutase: pgm1, 111670518; phosphoglucomutase / phosphopentomutase: pgm2.
UMP <=> UTP. UTP + H2O <=> UMP + Diphosphate (R00662, EC 3.6.1.9, 3.6.1.-). Catalysed by ectonucleotide pyrophosphatase/phosphodiesterase family member 1/3: enpp1, 111665679; putative bifunctional nucleoside triphosphate pyrophosphatase / methyltransferase: asmtl.
UMP <=> Uridine. UMP + H2O <=> Uridine + Orthophosphate (R00963, EC 3.1.3.5). Catalysed by 5'-nucleotidase: 111650538, 111652452, 111652471, nt5m, 111661595, 111665065, nt5c2b, nt5c2l1, nt5c2a, nt5c1aa; 5'-nucleotidase: 111644776, nt5e.
UMP <=> Uridine. UTP + Uridine <=> UDP + UMP (R00967). Catalysed by uridine kinase: uckl1a, uck1, uckl1b, uck2b, uck2a, 111672784.
UMP <=> Uridine. GTP + Uridine <=> GDP + UMP (R00968, EC 2.7.1.48). Catalysed by uridine kinase: uckl1a, uck1, uckl1b, uck2b, uck2a, 111672784.
UMP <=> Uridine. ITP + Uridine <=> IDP + UMP (R00970). Catalysed by uridine kinase: uckl1a, uck1, uckl1b, uck2b, uck2a, 111672784.
UMP <=> Uridine. dGTP + Uridine <=> dGDP + UMP (R01880). Catalysed by uridine kinase: uckl1a, uck1, uckl1b, uck2b, uck2a, 111672784.
UMP <=> Uridine. dTTP + Uridine <=> dTDP + UMP (R02097). Catalysed by uridine kinase: uckl1a, uck1, uckl1b, uck2b, uck2a, 111672784.
UMP <=> Uridine. dCTP + Uridine <=> dCDP + UMP (R02327). Catalysed by uridine kinase: uckl1a, uck1, uckl1b, uck2b, uck2a, 111672784.
UMP <=> Uridine. dUTP + Uridine <=> dUDP + UMP (R02332). Catalysed by uridine kinase: uckl1a, uck1, uckl1b, uck2b, uck2a, 111672784.
Riboflavin <=> FMN. FMN + H2O <=> Riboflavin + Orthophosphate (R00548, EC 3.1.3.2). Catalysed by tartrate-resistant acid phosphatase type 5: 111665493, acp5a (111666658); low molecular weight phosphotyrosine protein phosphatase: acp1; lysosomal acid phosphatase: acp2 (111645985).
FAD <=> FMN. FAD + H2O <=> AMP + FMN (R00160, EC 3.6.1.9). Catalysed by ectonucleotide pyrophosphatase/phosphodiesterase family member 1/3: enpp1, 111665679.
Thiamin diphosphate <=> Thiamin monophosphate. Thiamin diphosphate + H2O <=> Thiamin monophosphate + Orthophosphate (R00615, EC 3.6.1.15). Catalysed by nucleoside-triphosphatase: ntpcr.
Thiamin diphosphate <=> Thiamin triphosphate. Thiamin triphosphate + H2O <=> Thiamin diphosphate + Orthophosphate (R00618, EC 3.6.1.28). Catalysed by thiamine-triphosphatase: thtpa (111648220).
Thiamin diphosphate <=> Thiamin triphosphate. Thiamin diphosphate + ADP <=> Thiamin triphosphate + AMP (R11319, EC 2.7.4.3). Catalysed by adenylate kinase: ak4, ak2, 111651890, ak5, 111661436, ak1, ak7b.
1-Phosphatidyl-D-myo-inositol <=> Inositol 1-phosphate. 1-Phosphatidyl-D-myo-inositol + H2O <=> Inositol 1-phosphate + 1,2-Diacyl-sn-glycerol (R03332, EC 3.1.4.11, 4.6.1.13). Catalysed by phosphatidylinositol phospholipase C, gamma-1: plcg1, 111671648; 1-phosphatidylinositol phosphodiesterase: 111655664, 111657590; phosphatidylinositol phospholipase C, delta: plcd1a, plcd3a, 111664349, 111666551, plcd4b, plcd4a; phosphatidylinositol phospholipase C, beta: 111644585, plcb2, plcb3, plcb1l, plcb4b; phosphatidylinositol phospholipase C, gamma-2: plcg2; phosphatidylinositol phospholipase C, epsilon: plce1; phosphatidylinositol phospholipase C, zeta: 111661640, 111668575; phosphatidylinositol phospholipase C, eta: plch2b, plch2a, plch1.
Inositol 1-phosphate <=> myo-Inositol. Inositol 1-phosphate + H2O <=> myo-Inositol + Orthophosphate (R01185, EC 3.1.3.25). Catalysed by myo-inositol-1(or 4)-monophosphatase: 111657049, 111657055, 111673620, 111673670.
myo-Inositol + CDP-diacylglycerol <=> 1-Phosphatidyl-D-myo-inositol. CDP-diacylglycerol + myo-Inositol <=> CMP + 1-Phosphatidyl-D-myo-inositol (R01802, EC 2.7.8.11). Catalysed by CDP-diacylglycerol--inositol 3-phosphatidyltransferase: cdipt (111653121).
1-Phosphatidyl-D-myo-inositol <=> 1-Phosphatidyl-1D-myo-inositol 3-phosphate. ATP + 1-Phosphatidyl-D-myo-inositol <=> ADP + 1-Phosphatidyl-1D-myo-inositol 3-phosphate (R03362, EC 2.7.1.137, 2.7.1.154). Catalysed by phosphatidylinositol 3-kinase: pik3c3 (111647201); phosphatidylinositol-4-phosphate 3-kinase: pik3c2a (111650372), pik3c2b (111656524), pik3c2g (111661662).
1-Phosphatidyl-D-myo-inositol <=> 1-Phosphatidyl-1D-myo-inositol 3-phosphate. 1-Phosphatidyl-1D-myo-inositol 3-phosphate + H2O <=> 1-Phosphatidyl-D-myo-inositol + Orthophosphate (R03363, EC 3.1.3.64, 3.1.3.67). Catalysed by myotubularin: mtm1 (111667990); phosphatidylinositol-3,4,5-trisphosphate 3-phosphatase and dual-specificity protein phosphatase PTEN: ptenb (111655103), ptena (111670050).
1-Phosphatidyl-D-myo-inositol <=> 1-Phosphatidyl-1D-myo-inositol 4-phosphate. 1-Phosphatidyl-1D-myo-inositol 4-phosphate + H2O <=> 1-Phosphatidyl-D-myo-inositol + Orthophosphate (R11680, EC 3.1.3.-). Catalysed by phosphatidylinositol 4-phosphatase: 111652092; phosphatidylinositol 4-phosphatase: inpp5f (111669507).
1-Phosphatidyl-1D-myo-inositol 4-phosphate <=> 1-Phosphatidyl-D-myo-inositol 4,5-bisphosphate. 1-Phosphatidyl-D-myo-inositol 4,5-bisphosphate + H2O <=> 1-Phosphatidyl-1D-myo-inositol 4-phosphate + Orthophosphate (R04404, EC 3.1.3.36). Catalysed by inositol polyphosphate 5-phosphatase INPP5B/F: ocrl (111648202), inpp5b (111651046); inositol polyphosphate 5-phosphatase INPP5E: 111648733, inpp5e (111663074); synaptojanin: synj1 (111652324).
1-Phosphatidyl-1D-myo-inositol 4-phosphate <=> 1-Phosphatidyl-1D-myo-inositol 3,4-bisphosphate. ATP + 1-Phosphatidyl-1D-myo-inositol 4-phosphate <=> ADP + 1-Phosphatidyl-1D-myo-inositol 3,4-bisphosphate (R05795, EC 2.7.1.154). Catalysed by phosphatidylinositol-4-phosphate 3-kinase: pik3c2a, pik3c2b, pik3c2g.
1-Phosphatidyl-1D-myo-inositol 3,4-bisphosphate <=> 1-Phosphatidyl-1D-myo-inositol 3-phosphate. 1-Phosphatidyl-1D-myo-inositol 3,4-bisphosphate + H2O <=> 1-Phosphatidyl-1D-myo-inositol 3-phosphate + Orthophosphate (R07299, EC 3.1.3.66). Catalysed by inositol polyphosphate-4-phosphatase: inpp4b, inpp4aa, 111670347.
(GlcN)1 (Ino(acyl)-P)1 (Man)4 (EtN)1 (P)1 <=> (GlcN)1 (Ino(acyl)-P)1 (Man)4 (EtN)2 (P)2. Phosphatidylethanolamine + G00140 <=> 1,2-Diacyl-sn-glycerol + G00141 (R05923, EC 2.7.-.-). Catalysed by GPI ethanolamine phosphate transferase 2/3 subunit F: pigf; GPI ethanolamine phosphate transferase 3 subunit O: pigo.
(GlcN)1 (Ino(acyl)-P)1 (Man)4 (EtN)2 (P)2 <=> (GlcN)1 (Ino(acyl)-P)1 (Man)4 (EtN)3 (P)3. Phosphatidylethanolamine + G00141 <=> 1,2-Diacyl-sn-glycerol + G00151 (R05924, EC 2.7.-.-). Catalysed by GPI ethanolamine phosphate transferase 2/3 subunit F: pigf; ethanolamine phosphate transferase 2 subunit G: pigg.
Menaquinone <=> Menaquinol. Menaquinone + H+ + NADH <=> Menaquinol + NAD+ (R02964, EC 1.6.5.2). Catalysed by NAD(P)H dehydrogenase (quinone): nqo1 (111656617), 111662186.
2-Polyprenyl-6-methoxyphenol <=> 2-Polyprenyl-6-methoxy-1,4-benzoquinone. 2-Polyprenyl-6-methoxyphenol + Oxygen <=> 2-Polyprenyl-6-methoxy-1,4-benzoquinone + H2O (R08773, EC 1.14.13.-). Catalysed by 4-hydroxy-3-polyprenylbenzoate 5-hydroxylase / 2-methoxy-6-polyprenylphenol 4-hydroxylase: coq6.
2-Polyprenyl-6-methoxy-1,4-benzoquinone <=> 2-Polyprenyl-3-methyl-6-methoxy-1,4-benzoquinone. 2-Polyprenyl-6-methoxy-1,4-benzoquinone + S-Adenosyl-L-methionine <=> 2-Polyprenyl-3-methyl-6-methoxy-1,4-benzoquinone + S-Adenosyl-L-homocysteine (R08774). Catalysed by 2-methoxy-6-polyprenyl-1,4-benzoquinol methylase: coq5.
2-Polyprenyl-3-methyl-6-methoxy-1,4-benzoquinone <=> 2-Polyprenyl-3-methyl-5-hydroxy-6-methoxy-1,4-benzoquinone. 2-Polyprenyl-3-methyl-6-methoxy-1,4-benzoquinone + Reduced acceptor + Oxygen <=> 2-Polyprenyl-3-methyl-5-hydroxy-6-methoxy-1,4-benzoquinone + Acceptor + H2O (R08775, EC 1.14.13.-). Catalysed by 3-demethoxyubiquinol 3-hydroxylase: coq7.
L-Homocysteine <=> L-Methionine. S-Methyl-L-methionine + L-Homocysteine <=> 2 L-Methionine (R11063, EC 2.1.1.10). Catalysed by homocysteine S-methyltransferase: 111656950.
UDP-glucose <=> D-Glucose 1-phosphate. UDP-glucose + H2O <=> UMP + D-Glucose 1-phosphate (R00287, EC 3.6.1.9). Catalysed by ectonucleotide pyrophosphatase/phosphodiesterase family member 1/3: enpp1, 111665679.
Sucrose <=> D-Glucose + D-Fructose. Sucrose + H2O <=> D-Fructose + D-Glucose (R00801, EC 3.2.1.20). Catalysed by maltase-glucoamylase: si; lysosomal alpha-glucosidase: gaa2 (111655551), gaa (111667512); neutral alpha-glucosidase C: ganc (111646785).
D-Glucose 1-phosphate <=> alpha-D-Glucose 1,6-bisphosphate. 3-Phospho-D-glyceroyl phosphate + D-Glucose 1-phosphate <=> 3-Phospho-D-glycerate + alpha-D-Glucose 1,6-bisphosphate (R01660, EC 2.7.1.106). Catalysed by glucose-1,6-bisphosphate synthase: pgm2l1 (111663356).
alpha,alpha-Trehalose <=> D-Glucose. alpha,alpha-Trehalose + H2O <=> 2 D-Glucose (R00010, EC 3.2.1.28). Catalysed by alpha,alpha-trehalase: treh (111662271).
Cellobiose <=> D-Glucose. Cellobiose + H2O <=> 2 D-Glucose (R00306, EC 3.2.1.21). Catalysed by beta-glucosidase: gba3.
Cellodextrin <=> Cellobiose. Cellodextrin + (n-2) H2O <=> (n-2) D-Glucose + Cellobiose (R02887, EC 3.2.1.21). Catalysed by beta-glucosidase: gba3.
beta-D-Glucoside <=> D-Glucose. beta-D-Glucoside + H2O <=> D-Glucose + ROH (R03527, EC 3.2.1.21). Catalysed by beta-glucosidase: gba3.
UDP-glucuronate <=> D-Glucuronate. UDP-glucuronate + H2O <=> UDP + D-Glucuronate (R08615, EC 2.4.1.17). Catalysed by glucuronosyltransferase: 111659156, 111662631, 111662686, 111663095, 111666533, 111668760.
D-Glucuronolactone <=> D-Glucarate. D-Glucuronolactone + NAD+ + 2 H2O <=> D-Glucarate + NADH + H+ (R02957, EC 1.2.1.3). Catalysed by aldehyde dehydrogenase (NAD+): aldh3a2b, aldh16a1, aldh2, 111665465, 111665468; aldehyde dehydrogenase family 9 member A1: aldh9a1a.1, aldh9a1b; aldehyde dehydrogenase family 7 member A1: aldh7a1.
L-Arabitol <=> L-Arabinose. L-Arabitol + NAD+ <=> L-Arabinose + NADH + H+ (R01758, EC 1.1.1.21). Catalysed by aldehyde reductase: akr1b1.1 (111663629), 111663697.
L-Arabitol <=> L-Arabinose. L-Arabitol + NADP+ <=> L-Arabinose + NADPH + H+ (R01759, EC 1.1.1.21). Catalysed by aldehyde reductase: akr1b1.1, 111663697.
(GlcNAc)3 (Man)3 (Asn)1 <=> (GlcNAc)3 (LFuc)1 (Man)3 (Asn)1. GDP-L-fucose + G00014 <=> GDP + G10770 (R09319, EC 2.4.1.68). Catalysed by glycoprotein 6-alpha-L-fucosyltransferase: fut8b.
(Gal)1 (GlcNAc)3 (LFuc)1 (Man)3 (Asn)1 <=> (Gal)1 (GlcNAc)2 (LFuc)1 (Man)3 (Asn)1. G13057 + H2O <=> N-Acetyl-D-glucosamine + G13058 (R09323, EC 3.2.1.52). Catalysed by hexosaminidase: hexd (111656417).
Indole-3-acetaldehyde <=> Indole-3-acetate. Indole-3-acetaldehyde + NAD+ + H2O <=> Indole-3-acetate + NADH + H+ (R02678, EC 1.2.1.3). Catalysed by aldehyde dehydrogenase (NAD+): aldh3a2b, aldh16a1, aldh2, 111665465, 111665468; aldehyde dehydrogenase family 9 member A1: aldh9a1a.1, aldh9a1b; aldehyde dehydrogenase family 7 member A1: aldh7a1.
L-Tryptophan <=> Indolepyruvate. L-Tryptophan + H2O + Oxygen <=> Indolepyruvate + Ammonia + Hydrogen peroxide (R00677, EC 1.4.3.2). Catalysed by L-amino-acid oxidase: 111652095, 111652096, il4i1.
3,4-Dihydroxyphenylacetaldehyde <=> 3,4-Dihydroxyphenylacetate. 3,4-Dihydroxyphenylacetaldehyde + NAD+ + H2O <=> 3,4-Dihydroxyphenylacetate + NADH + H+ (R03300, EC 1.2.1.5). Catalysed by aldehyde dehydrogenase (NAD(P)+): aldh3b4, aldh3b1.
3,4-Dihydroxyphenylacetaldehyde <=> 3,4-Dihydroxyphenylacetate. 3,4-Dihydroxyphenylacetaldehyde + NADP+ + H2O <=> 3,4-Dihydroxyphenylacetate + NADPH + H+ (R03302, EC 1.2.1.5). Catalysed by aldehyde dehydrogenase (NAD(P)+): aldh3b4, aldh3b1.
L-Formylkynurenine <=> Formylanthranilate. L-Formylkynurenine + H2O <=> Formylanthranilate + L-Alanine (R03936, EC 3.7.1.3). Catalysed by kynureninase: kynu.
Formylanthranilate <=> Anthranilate. Formylanthranilate + H2O <=> Formate + Anthranilate (R00988, EC 3.5.1.9). Catalysed by arylformamidase: afmid.
Anthranilate <=> L-Kynurenine. L-Kynurenine + H2O <=> Anthranilate + L-Alanine (R00987, EC 3.7.1.3). Catalysed by kynureninase: kynu.
L-Kynurenine <=> 4-(2-Aminophenyl)-2,4-dioxobutanoate. L-Kynurenine + 2-Oxoglutarate <=> 4-(2-Aminophenyl)-2,4-dioxobutanoate + L-Glutamate (R01956, EC 2.6.1.7). Catalysed by kynurenine---oxoglutarate transaminase / cysteine-S-conjugate beta-lyase / glutamine---phenylpyruvate transaminase: kyat3, 111668051, kyat1; kynurenine/2-aminoadipate aminotransferase: aadat, 111654725.
3-Hydroxyanthranilate <=> Cinnavalininate. 2 3-Hydroxyanthranilate + 4 Oxygen <=> Cinnavalininate + 2 Superoxide + 2 Hydrogen peroxide + 2 H+ (R02670, EC 1.11.1.6). Catalysed by catalase: cat.
Nicotinate D-ribonucleotide <=> Nicotinate. Nicotinate D-ribonucleotide + Diphosphate + ADP + Orthophosphate <=> Nicotinate + 5-Phospho-alpha-D-ribose 1-diphosphate + ATP + H2O + H+ (R01724, EC 6.3.4.21). Catalysed by nicotinate phosphoribosyltransferase: naprt (111671649).
1-Methylnicotinamide <=> N1-Methyl-4-pyridone-5-carboxamide. 1-Methylnicotinamide + Oxygen + H2O <=> N1-Methyl-4-pyridone-5-carboxamide + Hydrogen peroxide + H+ (R04085, EC 1.2.3.1). Catalysed by aldehyde oxidase: aox6.
1-Methylnicotinamide <=> N1-Methyl-2-pyridone-5-carboxamide. 1-Methylnicotinamide + Oxygen + H2O <=> N1-Methyl-2-pyridone-5-carboxamide + Hydrogen peroxide + H+ (R08408, EC 1.2.3.1). Catalysed by aldehyde oxidase: aox6.
Nicotinate D-ribonucleotide <=> Deamino-NAD+. Deamino-NAD+ + H2O <=> AMP + Nicotinate D-ribonucleotide (R03004, EC 3.6.1.22, 3.6.1.9). Catalysed by ectonucleotide pyrophosphatase/phosphodiesterase family member 1/3: enpp1, 111665679; NAD+ diphosphatase: nudt12 (111645699), nudt13 (111657174).
Nicotinate D-ribonucleotide <=> Nicotinate D-ribonucleoside. Nicotinate D-ribonucleotide + H2O <=> Nicotinate D-ribonucleoside + Orthophosphate (R03346, EC 3.1.3.5). Catalysed by 5'-nucleotidase: 111650538, 111652452, 111652471, nt5m, 111661595, 111665065, nt5c2b, nt5c2l1, nt5c2a, nt5c1aa; 5'-nucleotidase: 111644776, nt5e.
Nicotinate D-ribonucleoside <=> Nicotinate. Nicotinate D-ribonucleoside + Orthophosphate <=> Nicotinate + alpha-D-Ribose 1-phosphate + H+ (R02295, EC 2.4.2.1). Catalysed by purine-nucleoside phosphorylase: pnp4b, pnp5a, pnp6, pnp4a, 111668376.
Nicotinate D-ribonucleotide <=> Nicotinate D-ribonucleoside. Nicotinate D-ribonucleotide + ADP <=> Nicotinate D-ribonucleoside + ATP (R03347, EC 2.7.1.173). Catalysed by nicotinamide/nicotinate riboside kinase: nmrk1 (111645151), mibp (111650168), mibp2 (111661164), 111669148.
NAD+ <=> Nicotinamide. NAD+ + H2O <=> Nicotinamide + ADP-ribose (R00102, EC 3.2.2.6). Catalysed by ADP-ribosyl cyclase 1: 111673629, 111673631, 111673659; NAD(+) hydrolase SARM1: sarm1 (111668108).
NAD+ <=> NADP+. ATP + NAD+ <=> ADP + NADP+ (R00104, EC 2.7.1.23). Catalysed by NAD+ kinase: nadk2 (111648133), nadka (111656196), nadkb (111669118).
NAD+ <=> Nicotinamide. NAD+ + Histone N6-acetyl-L-lysine + H2O <=> Nicotinamide + Histone-L-lysine + O-Acetyl-ADP-ribose + H+ (R10633, EC 2.3.1.286). Catalysed by NAD-dependent protein deacetylase sirtuin 1: sirt1 (111669537); NAD-dependent protein deacetylase sirtuin 2: sirt2 (111654251); NAD-dependent protein deacetylase sirtuin 3: sirt3 (111656651), 111661779; NAD-dependent protein deacetylase/lipoamidase sirtuin 4: sirt4 (111660745); NAD-dependent protein deacetylase sirtuin 5: 111670468, sirt5 (111671795); NAD-dependent protein deacetylase sirtuin 6: sirt6 (111658893); NAD-dependent protein deacetylase sirtuin 7: sirt7 (111666696).
NAD+ <=> Nicotinamide. NAD+ + Protein N6-acetyl-L-lysine + H2O <=> Nicotinamide + Protein lysine + O-Acetyl-ADP-ribose + H+ (R10634, EC 2.3.1.286). Catalysed by NAD-dependent protein deacetylase sirtuin 1: sirt1; NAD-dependent protein deacetylase sirtuin 2: sirt2; NAD-dependent protein deacetylase sirtuin 3: sirt3, 111661779; NAD-dependent protein deacetylase/lipoamidase sirtuin 4: sirt4; NAD-dependent protein deacetylase sirtuin 5: 111670468, sirt5; NAD-dependent protein deacetylase sirtuin 6: sirt6; NAD-dependent protein deacetylase sirtuin 7: sirt7.
NAD+ <=> NADP+. NADPH + NAD+ + H+ <=> NADP+ + NADH + H+ (R13176, EC 7.1.1.1). Catalysed by proton-translocating NAD(P)+ transhydrogenase: nnt (111651546), nnt2 (111661125).
dGDP <=> dGTP. dGTP + Pyruvate <=> dGDP + Phosphoenolpyruvate (R01858, EC 2.7.1.40). Catalysed by pyruvate kinase: pkma, pklr, 111658540.
dGDP <=> dGMP. ATP + dGMP <=> ADP + dGDP (R02090, EC 2.7.4.8). Catalysed by guanylate kinase: guk1b, guk1a.
dCDP <=> dCMP. ATP + dCMP <=> ADP + dCDP (R01665, EC 2.7.4.14). Catalysed by UMP-CMP kinase: cmpk1; UMP-CMP kinase 2, mitochondrial: cmpk2.
dCDP <=> dCMP. dCDP + H2O <=> dCMP + Orthophosphate (R01667, EC 3.6.1.12). Catalysed by dCTP diphosphatase: dctpp1.
Links Enzyme N6-(lipoyl)lysine + 4-Methyl-2-oxopentanoate and [Dihydrolipoyllysine-residue (2-methylpropanoyl)transferase] S-(3-methylbutanoyl)dihydrolipoyllysine. 4-Methyl-2-oxopentanoate + Enzyme N6-(lipoyl)lysine <=> [Dihydrolipoyllysine-residue (2-methylpropanoyl)transferase] S-(3-methylbutanoyl)dihydrolipoyllysine + CO2 (R01702, EC 1.2.4.4). Catalysed by 2-oxoisovalerate dehydrogenase E1 component subunit alpha: bckdha; 2-oxoisovalerate dehydrogenase E1 component subunit beta: bckdhb.
L-Arginine <=> N(omega)-Hydroxyarginine. L-Arginine + Oxygen + NADPH + H+ <=> N(omega)-Hydroxyarginine + NADP+ + H2O (R00558, EC 1.14.13.39). Catalysed by nitric-oxide synthase, brain: nos1 (111663111).
N(omega)-Hydroxyarginine <=> Nitric oxide. NADPH + 2 N(omega)-Hydroxyarginine + 2 Oxygen + H+ <=> NADP+ + 2 Nitric oxide + 2 L-Citrulline + 2 H2O (R00111, EC 1.14.13.39). Catalysed by nitric-oxide synthase, brain: nos1.
4-Guanidinobutanoate <=> 4-Aminobutanoate. L-Arginine + 4-Aminobutanoate <=> L-Ornithine + 4-Guanidinobutanoate (R01989, EC 2.1.4.1). Catalysed by glycine amidinotransferase: gatm.
4-Aminobutanoate <=> Homocarnosine. Homocarnosine + H2O <=> 4-Aminobutanoate + L-Histidine (R01992, EC 3.4.13.18). Catalysed by cytosolic nonspecific dipeptidase: cndp2.
4-Guanidinobutanoate <=> 4-Aminobutanoate. 4-Guanidinobutanoate + H2O <=> 4-Aminobutanoate + Urea (R01990, EC 3.5.3.7). Catalysed by taurocyamine/4-guanidinobutanoate/3-guanidinopropanoate hydrolase: 111662177, agmat (111669359).
D-Arginine <=> 5-Guanidino-2-oxopentanoate. D-Arginine + H2O + Oxygen <=> 5-Guanidino-2-oxopentanoate + Ammonia + Hydrogen peroxide (R02923, EC 1.4.3.3). Catalysed by D-amino-acid oxidase: dao.
L-Citrulline <=> L-Arginine. 2 L-Arginine + 4 Oxygen + 3 NADPH + 3 H+ <=> 2 Nitric oxide + 2 L-Citrulline + 3 NADP+ + 4 H2O (R00557, EC 1.14.13.39). Catalysed by nitric-oxide synthase, brain: nos1.
Pyridoxal phosphate <=> Pyridoxamine phosphate. Pyridoxamine phosphate + H2O + Oxygen <=> Pyridoxal phosphate + Ammonia + Hydrogen peroxide (R00277, EC 1.4.3.5). Catalysed by pyridoxamine 5'-phosphate oxidase: pnpo, 111666452.
Pyridoxamine phosphate <=> Pyridoxamine. ATP + Pyridoxamine <=> ADP + Pyridoxamine phosphate (R02493, EC 2.7.1.35). Catalysed by pyridoxine kinase: 111645432, 111652383.
Pyridoxamine phosphate <=> Pyridoxamine. Pyridoxamine + Orthophosphate <=> Pyridoxamine phosphate + H2O (R02494, EC 3.1.3.74). Catalysed by pyridoxal phosphatase: pdxp; pyridoxal phosphate phosphatase PHOSPHO2: phospho2.
D-Gluconic acid <=> D-Glucono-1,5-lactone. D-Glucono-1,5-lactone + H2O <=> D-Gluconic acid (R01519, EC 3.1.1.17). Catalysed by gluconolactonase: rgn.
D-Gluconic acid <=> 6-Phospho-D-gluconate. ATP + D-Gluconic acid <=> ADP + 6-Phospho-D-gluconate (R01737, EC 2.7.1.12). Catalysed by gluconokinase: idnk (111660884).
Tryptamine <=> Indole-3-acetaldehyde. Tryptamine + H2O + Oxygen <=> Indole-3-acetaldehyde + Ammonia + Hydrogen peroxide (R02173, EC 1.4.3.22, 1.4.3.4). Catalysed by monoamine oxidase: maoa, 111649766; diamine oxidase: aoc1 (111657042).
Pregnenolone <=> 3beta-Hydroxypregn-5-en-20-one sulfate. Pregnenolone + Sulfate <=> 3beta-Hydroxypregn-5-en-20-one sulfate + H2O (R08942, EC 3.1.6.2). Catalysed by steryl-sulfatase: sts.
Pregnenolone <=> 3beta-Hydroxypregn-5-en-20-one sulfate. Pregnenolone + 3'-Phosphoadenylyl sulfate <=> 3beta-Hydroxypregn-5-en-20-one sulfate + Adenosine 3',5'-bisphosphate (R08978, EC 2.8.2.2). Catalysed by alcohol sulfotransferase: 111651360, 111652851, sult2st3.
17alpha-Hydroxyprogesterone <=> Androstenedione. 17alpha-Hydroxyprogesterone + [Reduced NADPH---hemoprotein reductase] + Oxygen <=> Androstenedione + Acetate + [Oxidized NADPH---hemoprotein reductase] + H2O (R08518, EC 1.14.14.32). Catalysed by steroid 17alpha-monooxygenase / 17alpha-hydroxyprogesterone deacetylase: cyp17a2, cyp17a1.
Androstenedione <=> 11beta-Hydroxyandrost-4-ene-3,17-dione. 2 Reduced adrenal ferredoxin + Androstenedione + Oxygen + 2 H+ <=> 11beta-Hydroxyandrost-4-ene-3,17-dione + 2 Oxidized adrenal ferredoxin + H2O (R02725, EC 1.14.15.4). Catalysed by steroid 11beta-monooxygenase: cyp11c1.
11beta-Hydroxyandrost-4-ene-3,17-dione <=> Adrenosterone. 11beta-Hydroxyandrost-4-ene-3,17-dione + NADP+ <=> Adrenosterone + NADPH + H+ (R04758, EC 1.1.1.146). Catalysed by corticosteroid 11-beta-dehydrogenase isozyme 1: hsd11b1la.
Androstenedione <=> 5alpha-Androstane-3,17-dione. 5alpha-Androstane-3,17-dione + NADP+ <=> Androstenedione + NADPH + H+ (R10242, EC 1.3.1.22). Catalysed by 3-oxo-5-alpha-steroid 4-dehydrogenase 1: srd5a1; 3-oxo-5-alpha-steroid 4-dehydrogenase 2: srd5a2b, 111672886; 3-oxo-5-alpha-steroid 4-dehydrogenase 3 / polyprenol reductase: srd5a3.
5alpha-Androstane-3,17-dione <=> Dihydrotestosterone. 5alpha-Androstane-3,17-dione + NADPH + H+ <=> Dihydrotestosterone + NADP+ (R13220, EC 1.1.1.64). Catalysed by testosterone 17beta-dehydrogenase (NADP+): hsd17b3.
Androsterone <=> 5alpha-Androstane-3,17-dione. Androsterone + NAD+ <=> 5alpha-Androstane-3,17-dione + NADH + H+ (R02476, EC 1.1.1.-). Catalysed by 11-cis-retinol dehydrogenase / 3alpha-hydroxysteroid dehydrogenase: rdh5.
Androsterone <=> Androsterone glucuronide. Androsterone + UDP-glucuronate <=> Androsterone glucuronide + UDP (R02478, EC 2.4.1.17). Catalysed by glucuronosyltransferase: 111659156, 111662631, 111662686, 111663095, 111666533, 111668760.
Progesterone <=> 5beta-Pregnane-3,20-dione. 5beta-Pregnane-3,20-dione + Acceptor <=> Progesterone + Reduced acceptor (R02215, EC 1.3.99.6). Catalysed by 3-oxo-5-beta-steroid 4-dehydrogenase: 111650358, 111651988.
Progesterone <=> 11beta-Hydroxyprogesterone. Progesterone + 2 Reduced ferredoxin + Oxygen + 2 H+ <=> 11beta-Hydroxyprogesterone + 2 Oxidized ferredoxin + H2O (R02218, EC 1.14.15.4). Catalysed by steroid 11beta-monooxygenase: cyp11c1.
11beta-Hydroxyprogesterone <=> Corticosterone. 11beta-Hydroxyprogesterone + [Reduced NADPH---hemoprotein reductase] + Oxygen <=> Corticosterone + [Oxidized NADPH---hemoprotein reductase] + H2O (R03849, EC 1.14.14.16). Catalysed by steroid 21-monooxygenase: cyp21a2.
Progesterone <=> 5beta-Pregnane-3,20-dione. Progesterone + NADPH + H+ <=> 5beta-Pregnane-3,20-dione + NADP+ (R02219, EC 1.3.1.3). Catalysed by 3-oxo-5-beta-steroid 4-dehydrogenase: 111650358, 111651988.
Dehydroepiandrosterone <=> Dehydroepiandrosterone sulfate. Dehydroepiandrosterone sulfate + H2O <=> Dehydroepiandrosterone + Sulfate (R03404, EC 3.1.6.2). Catalysed by steryl-sulfatase: sts.
Dehydroepiandrosterone <=> Dehydroepiandrosterone sulfate. 3'-Phosphoadenylyl sulfate + Dehydroepiandrosterone <=> Adenosine 3',5'-bisphosphate + Dehydroepiandrosterone sulfate (R03405, EC 2.8.2.2). Catalysed by alcohol sulfotransferase: 111651360, 111652851, sult2st3.
Estrone <=> Estradiol-17beta. Estradiol-17beta + NAD+ <=> Estrone + NADH + H+ (R02352, EC 1.1.1.62). Catalysed by 17beta-estradiol 17-dehydrogenase: hsd17b1 (111660437); 17beta-estradiol 17-dehydrogenase / very-long-chain 3-oxoacyl-CoA reductase: hsd17b12b (111644335), hsd17b12a (111650479), hsd20b2 (111654023); 17beta-estradiol 17-dehydrogenase / 3alpha(17beta)-hydroxysteroid dehydrogenase (NAD+): hsd17b2; 17beta-estradiol 17-dehydrogenase / 3alpha(17beta)-hydroxysteroid dehydrogenase (NAD+) / 3-oxoacyl-[acyl-carrier protein] reductase alpha subunit: hsd17b8; 17beta-estradiol 17-dehydrogenase / 3beta-hydroxysteroid 3-dehydrogenase: hsd17b7, 111670521.
Estradiol-17beta <=> 19-Oxotestosterone. 19-Oxotestosterone + Oxygen + [Reduced NADPH---hemoprotein reductase] <=> Estradiol-17beta + Formate + [Oxidized NADPH---hemoprotein reductase] + H2O (R03087, EC 1.14.14.14). Catalysed by aromatase: cyp19a1a, 111666923.
19-Oxotestosterone <=> 19-Hydroxytestosterone. 19-Hydroxytestosterone + [Reduced NADPH---hemoprotein reductase] + Oxygen <=> 19-Oxotestosterone + [Oxidized NADPH---hemoprotein reductase] + 2 H2O (R04761, EC 1.14.14.14). Catalysed by aromatase: cyp19a1a, 111666923.
19-Hydroxytestosterone <=> Testosterone. Testosterone + [Reduced NADPH---hemoprotein reductase] + Oxygen <=> 19-Hydroxytestosterone + [Oxidized NADPH---hemoprotein reductase] + H2O (R02501, EC 1.14.14.14). Catalysed by aromatase: cyp19a1a, 111666923.
Testosterone <=> Androstenediol. Testosterone + H+ + NADH <=> Androstenediol + NAD+ (R02499, EC 1.1.1.145, 5.3.3.1). Catalysed by 3beta-hydroxy-Delta5-steroid dehydrogenase / steroid Delta-isomerase: hsd3b1.
Estriol <=> 16alpha-Hydroxyestrone. Estriol + NAD+ <=> 16alpha-Hydroxyestrone + NADH + H+ (R04681, EC 1.1.1.62). Catalysed by 17beta-estradiol 17-dehydrogenase: hsd17b1; 17beta-estradiol 17-dehydrogenase / very-long-chain 3-oxoacyl-CoA reductase: hsd17b12b, hsd17b12a, hsd20b2; 17beta-estradiol 17-dehydrogenase / 3alpha(17beta)-hydroxysteroid dehydrogenase (NAD+): hsd17b2; 17beta-estradiol 17-dehydrogenase / 3alpha(17beta)-hydroxysteroid dehydrogenase (NAD+) / 3-oxoacyl-[acyl-carrier protein] reductase alpha subunit: hsd17b8; 17beta-estradiol 17-dehydrogenase / 3beta-hydroxysteroid 3-dehydrogenase: hsd17b7, 111670521.
Estriol <=> 16alpha-Hydroxyestrone. Estriol + NADP+ <=> 16alpha-Hydroxyestrone + NADPH + H+ (R04682, EC 1.1.1.62). Catalysed by 17beta-estradiol 17-dehydrogenase: hsd17b1; 17beta-estradiol 17-dehydrogenase / very-long-chain 3-oxoacyl-CoA reductase: hsd17b12b, hsd17b12a, hsd20b2; 17beta-estradiol 17-dehydrogenase / 3alpha(17beta)-hydroxysteroid dehydrogenase (NAD+): hsd17b2; 17beta-estradiol 17-dehydrogenase / 3alpha(17beta)-hydroxysteroid dehydrogenase (NAD+) / 3-oxoacyl-[acyl-carrier protein] reductase alpha subunit: hsd17b8; 17beta-estradiol 17-dehydrogenase / 3beta-hydroxysteroid 3-dehydrogenase: hsd17b7, 111670521.
Estrone <=> Estradiol-17beta. Estradiol-17beta + NADP+ <=> Estrone + NADPH + H+ (R02353, EC 1.1.1.62). Catalysed by 17beta-estradiol 17-dehydrogenase: hsd17b1; 17beta-estradiol 17-dehydrogenase / very-long-chain 3-oxoacyl-CoA reductase: hsd17b12b, hsd17b12a, hsd20b2; 17beta-estradiol 17-dehydrogenase / 3alpha(17beta)-hydroxysteroid dehydrogenase (NAD+): hsd17b2; 17beta-estradiol 17-dehydrogenase / 3alpha(17beta)-hydroxysteroid dehydrogenase (NAD+) / 3-oxoacyl-[acyl-carrier protein] reductase alpha subunit: hsd17b8; 17beta-estradiol 17-dehydrogenase / 3beta-hydroxysteroid 3-dehydrogenase: hsd17b7, 111670521.
Estrone <=> 16alpha-Hydroxyestrone. Estrone + H+ + Oxygen + NADPH <=> 16alpha-Hydroxyestrone + NADP+ + H2O (R02356, EC 1.14.14.1). Catalysed by cytochrome P450 family 3 subfamily A: 111645298, 111663275, 111663301.
Thymine <=> Thymidine. Thymidine + Orthophosphate <=> Thymine + 2-Deoxy-D-ribose 1-phosphate (R01570, EC 2.4.2.4). Catalysed by thymidine phosphorylase: tymp (111664903).
Thymidine <=> dTMP. ATP + Thymidine <=> ADP + dTMP (R01567, EC 2.7.1.21). Catalysed by thymidine kinase: tk1 (111666749), tk2 (111669533).
dTMP <=> dTDP. dTDP + H2O <=> dTMP + Orthophosphate (R02092, EC 3.6.1.5). Catalysed by apyrase: entpd1, entpd3.
dTDP <=> dTTP. dTTP + H2O <=> dTDP + Orthophosphate (R02095, EC 3.6.1.5). Catalysed by apyrase: entpd1, entpd3.
dTTP <=> dTMP. dTTP + H2O <=> dTMP + Diphosphate (R11323, EC 3.6.1.9, 3.6.1.-). Catalysed by ectonucleotide pyrophosphatase/phosphodiesterase family member 1/3: enpp1, 111665679; putative bifunctional nucleoside triphosphate pyrophosphatase / methyltransferase: asmtl.
Thymidine <=> dTMP. dTMP + H2O <=> Thymidine + Orthophosphate (R01569, EC 3.1.3.5, 3.1.3.89). Catalysed by 5'-nucleotidase: 111650538, 111652452, 111652471, nt5m, 111661595, 111665065, nt5c2b, nt5c2l1, nt5c2a, nt5c1aa; 5'-deoxynucleotidase: hddc2; 5'-nucleotidase: 111644776, nt5e.
iGb4-Cer + UDP-N-acetyl-D-galactosamine <=> (Gal)2 (GalNAc)2 (Glc)1 (Cer)1. UDP-N-acetyl-D-galactosamine + iGb4-Cer <=> UDP + G02977 (R11322, EC 2.4.1.88). Catalysed by globoside alpha-N-acetylgalactosaminyltransferase: 111645940, gbgt1 (111649580), 111659413, 111659436, 111670902.
Thomsen-Friedenreich antigen <=> Sialyl T antigen. CMP-N-acetylneuraminate + Thomsen-Friedenreich antigen <=> CMP + Sialyl T antigen (R05913, EC 2.4.3.4). Catalysed by beta-galactoside alpha-2,3-sialyltransferase (sialyltransferase 4A): 111671475; beta-galactoside alpha-2,3-sialyltransferase (sialyltransferase 4B): st3gal2 (111651585).
Sialyl T antigen <=> (Gal)1 (GalNAc)1 (Neu5Ac)2 (Ser/Thr)1. CMP-N-acetylneuraminate + Sialyl T antigen <=> CMP + G00027 (R05914, EC 2.4.3.3, 2.4.3.7). Catalysed by N-acetylgalactosaminide alpha-2,6-sialyltransferase (sialyltransferase 7C): st6galnac3 (111668378); N-acetylgalactosaminide alpha-2,6-sialyltransferase (sialyltransferase 7D): st6galnac4 (111668031); alpha-N-acetylgalactosaminide alpha-2,6-sialyltransferase (sialyltransferase 7A): st6galnac1 (111673497); alpha-N-acetylgalactosaminide alpha-2,6-sialyltransferase (sialyltransferase 7B): st6galnac2 (111655373), st6galnac (111664312).
(GalNAc)1 (GlcNAc)1 (Ser/Thr)1 <=> (Gal)1 (GalNAc)1 (GlcNAc)1 (Ser/Thr)1. UDP-D-galactose + G00031 <=> UDP + G00032 (R07628, EC 2.4.1.-). Catalysed by beta-1,4-galactosyltransferase 5: b4galt5.
Biotin <=> Biotinyl-5'-AMP. ATP + Biotin <=> Diphosphate + Biotinyl-5'-AMP (R01074, EC 6.3.4.10, 6.3.4.11, 6.3.4.15, 6.3.4.9). Catalysed by biotin---protein ligase: hlcs (111653972).
